Mergem of Mus musculus translated to metanetx (mergem v1.1.0) (natJimenez/eukaryo_methods): Inositol phosphate metabolism
Organism: an organism or community that the file does not name
44 reactions and 87 genes.
The model file names no subsystems; reactions are grouped by the subsystem or pathway that their identifiers have in BiGG, VMH, KEGG or MetaCyc, so a group may be only a fragment of its pathway.

- D-Glucose 6-Phosphate -> 1D-Myo-Inositol 1-Phosphate in the cytoplasm. Myo Inositol 1 phosphate synthase (EC 5.5.1.4), encoded by 100767831. MetaNetX MNXR101571.
- H2O + 1-Phosphatidyl-1D-Myo-Inositol 3,4,5-Trisphosphate -> Phosphatidylinositol 4,5-Bisphosphate + Orthophosphate in the nucleus. Phosphatidylinositol-3,4,5-trisphosphate 3-phosphatase, nuclear, encoded by 100764294. MetaNetX MNXR102661.
- H2O + 1-Phosphatidyl-1D-Myo-Inositol 4-Phosphate -> Diglyceride + H+ + (1R,2R,3R,4R,5R,6S)-2,3,5,6-Tetrahydroxy-4-(Phosphonatooxy)Cyclohexyl Phosphate in the nucleus. Phosphatidylinositol 4-phosphate phospholipase C, nucleus, encoded by 100751979. MetaNetX MNXR102790.
- H2O + 1-Phosphatidyl-1D-Myo-Inositol -> Diglyceride + H+ + 1D-Myo-Inositol 1-Phosphate in the nucleus. Phosphatidylinositol phospholipase C, nucleus, encoded by 100751979. MetaNetX MNXR102851.
- H2O + 5-Diphosphoinositol Pentakisphosphate -> H+ + Myo-Inositol Hexakisphosphate + Orthophosphate in the cytoplasm. 5 diphosphoinositol 1 2 3 4 6 pentakisphosphate diphosphohydrolase (EC 3.6.1.52), encoded by (100772883) or (100760280). KEGG R05779; MetaNetX MNXR103044.
- H2O + 5-Diphosphoinositol Pentakisphosphate -> H+ + Myo-Inositol Hexakisphosphate + Orthophosphate in the nucleus. 5-diphosphoinositol-1,2,3,4,6-pentakisphosphate diphosphohydrolase, nuclear (EC 3.6.1.52), encoded by (100759816) or (100760280) or (100772883). KEGG R05779; MetaNetX MNXR103044.
- D-Glucose 6-Phosphate -> 1D-Myo-Inositol 3-Phosphate in the cytoplasm. 1D-myo-inositol-3-phosphate lyase (isomerizing) (EC 5.5.1.4), encoded by 100767831. Rhea 10716, 10717; KEGG R07324; MetaNetX MNXR101575.
- H2O + 1D-Myo-Inositol 3-Phosphate -> Myo-Inositol + Orthophosphate in the cytoplasm. 1D-myo-Inositol 3-phosphate phosphohydrolase (EC 3.1.3.25), encoded by (100760520) or (100763112). Rhea 30739, 30740; KEGG R01187; MetaNetX MNXR101574.
- Phosphoethanolaminyl-Trimannosyl-Glucosaminyl-Acylphosphatidylinositol (H6) + Phosphatidylethanolamine -> 1,2-Diacylglycerol-Ld-Pe-Pool + (Phosphoethanolaminyl-Mannosyl),(Phosphoethanolaminyl)-Dimannosyl-Glucosaminyl-Acylphosphatidylinositol (H7) in the endoplasmic_reticulum. HMR 8395, encoded by (100764893) or (100765524).
- (Phosphoethanolaminyl-Mannosyl),(Phosphoethanolaminyl)-Dimannosyl-Glucosaminyl-Acylphosphatidylinositol (H7) + Phosphatidylethanolamine -> 1,2-Diacylglycerol-Ld-Pe-Pool + Gpi Heparan Sulfate in the endoplasmic_reticulum. HMR 8399, encoded by 100751357.
- Phosphoethanolaminyl-Trimannosyl-Glucosaminyl-Acylphosphatidylinositol (H6) + Phosphatidylethanolamine -> 1,2-Diacylglycerol-Ld-Pe-Pool + (Phosphoethanolaminyl-Dimannosyl),(Phosphoethanolaminyl)-Mannosyl-Glucosaminyl-Acylphosphatidylinositol (H7) in the endoplasmic_reticulum. HMR 8397, encoded by 100751357.
- H2O + 1D-Myo-Inositol 1,3,4,5-Tetrakisphosphate -> 1D-Myo-Inositol 1,3,4-Trisphosphate + Orthophosphate in the cytoplasm. D-myo-Inositol 1,3,4,5-tetrakisphosphate 5-phosphohydrolase, encoded by (100764735) or (100757174) or (100772102) or (100761777) or (100751850) or (100759837) or (100760037). MetaNetX MNXR100889.
- H2O + 1D-Myo-Inositol 1,3,4-Trisphosphate -> 1D-Myo-Inositol 3,4-Bisphosphate + Orthophosphate in the cytoplasm. D-myo-Inositol 1,3,4-trisphosphate 1-phosphohydrolase (EC 3.1.3.57), encoded by 100755639. MetaNetX MNXR101562.
- H2O + 1D-Myo-Inositol 3,4-Bisphosphate -> 1D-Myo-Inositol 3-Phosphate + Orthophosphate in the cytoplasm. D-myo-Inositol-3,4-bisphosphate 4-phosphohydrolase (EC 3.1.3.66), encoded by (100767245) or (100771589). MetaNetX MNXR100776.
- ATP + 1D-Myo-Inositol 1,3,4-Trisphosphate -> ADP + H+ + 1D-Myo-Inositol 1,3,4,5-Tetrakisphosphate in the cytoplasm. Inositol-tetrakisphosphate 1-kinase, encoded by 100768438. MetaNetX MNXR100890.
- H2O + 1D-Myo-Inositol 1,3,4,5-Tetrakisphosphate -> 1D-Myo-Inositol 1,4,5-Trisphosphate + Orthophosphate in the cytoplasm. D-myo-Inositol 1,3,4,5-tetrakisphosphate 3-phosphohydrolase, encoded by 100766430. MetaNetX MNXR101610.
- ATP + 1D-Myo-Inositol 1,4,5-Trisphosphate -> ADP + H+ + 1D-Myo-Inositol 1,3,4,5-Tetrakisphosphate in the cytoplasm. Inositol-1,4,5-trisphosphate 3-kinase, encoded by (100772914) or (100770355) or (100774983). MetaNetX MNXR101564.
- H2O + 1D-Myo-Inositol 1,4,5-Trisphosphate -> (1R,2R,3R,4R,5R,6S)-2,3,5,6-Tetrahydroxy-4-(Phosphonatooxy)Cyclohexyl Phosphate + Orthophosphate in the cytoplasm. D-myo-Inositol-1,4,5-trisphosphate 5-phosphohydrolase, encoded by (100764735) or (100757174) or (100772102) or (100761777) or (100751850) or (100759837) or (100760037). MetaNetX MNXR101565.
- H2O + (1R,2R,3R,4R,5R,6S)-2,3,5,6-Tetrahydroxy-4-(Phosphonatooxy)Cyclohexyl Phosphate -> 1D-Myo-Inositol 4-Phosphate + Orthophosphate in the cytoplasm. D-myo-Inositol-1,4-bisphosphate 1-phosphohydrolase (EC 3.1.3.57), encoded by 100755639. MetaNetX MNXR101568.
- H2O + 1D-Myo-Inositol 4-Phosphate -> Myo-Inositol + Orthophosphate in the cytoplasm. 1D-myo-Inositol 4-phosphate phosphohydrolase (EC 3.1.3.25), encoded by (100760520) or (100763112). Rhea 30735, 30736; KEGG R01186; MetaNetX MNXR101579.
- H2O + 1-Phosphatidyl-1D-Myo-Inositol 3,4,5-Trisphosphate -> Phosphatidylinositol 4,5-Bisphosphate + Orthophosphate in the cytoplasm. Phosphatidylinositol-3,4,5-trisphosphate 3-phosphatase, encoded by 100764294. MetaNetX MNXR102661.
- ATP + Phosphatidylinositol 4,5-Bisphosphate -> ADP + H+ + 1-Phosphatidyl-1D-Myo-Inositol 3,4,5-Trisphosphate in the cytoplasm. Phosphatidylinositol 4,5-bisphosphate 3-kinase, encoded by (100689252 and 100750761) or (100769225 and 100774067) or (100771181 and 100689251) or (100769225 and 100750761) or (100771181 and 100689252) or (100689251 and 100750761) or (100765862 and 100751224) or (100769225 and 100750761) or (100689251 and 100750761) or (100689251 and 100774067) or (100689252 and 100774067) or (100771181 and 100769225) or (100689252 and 100750761). MetaNetX MNXR102714.
- H2O + 1-Phosphatidyl-1D-Myo-Inositol 3,4,5-Trisphosphate -> 1-Phosphatidyl-1D-Myo-Inositol 3,4-Bisphosphate + Orthophosphate in the cytoplasm. Phosphatidylinositol-3,4,5-trisphosphate 5-phosphatase, encoded by (100751850) or (100761777) or (100764735) or (100772102) or (100774472) or (100759837) or (100757174) or (100760037). MetaNetX MNXR102678.
- ATP + 1-Phosphatidyl-1D-Myo-Inositol 3,4-Bisphosphate -> ADP + H+ + 1-Phosphatidyl-1D-Myo-Inositol 3,4,5-Trisphosphate in the cytoplasm. Phosphatidylinositol 3,4-bisphosphate 5-kinase, encoded by (100753298) or (100772168) or (100750926). MetaNetX MNXR102684.
- H2O + 1-Phosphatidyl-1D-Myo-Inositol 3,4,5-Trisphosphate -> 1-Phosphatidyl-1D-Myo-Inositol 3,5-Bisphosphate + Orthophosphate in the cytoplasm. Phosphatidylinositol-3, 4, 5-Trisphosphate 3-Phosphatase, encoded by (100753123) or (100764294).
- H2O + 1-Phosphatidyl-1D-Myo-Inositol 3,5-Bisphosphate <-> 1-Phosphatidyl-1D-Myo-Inositol 5-Phosphate + Orthophosphate in the cytoplasm. Phosphatidylinositol-3,5-bisphosphate 3-phosphatase, encoded by (100750781) or (100762316). MetaNetX MNXR102702.
- ATP + 1-Phosphatidyl-1D-Myo-Inositol 5-Phosphate -> ADP + H+ + Phosphatidylinositol 4,5-Bisphosphate in the cytoplasm. Phosphatidylinositol-5-phosphate 4-kinase, encoded by (100756055) or (100766663) or (100770133). MetaNetX MNXR102818.
- H2O + Phosphatidylinositol 4,5-Bisphosphate -> 1-Phosphatidyl-1D-Myo-Inositol 4-Phosphate + Orthophosphate in the cytoplasm. Phosphatidylinositol-4,5-bisphosphate 5-phosphatase, encoded by (100757174) or (100759837) or (100774848) or (100774472) or (100751850). MetaNetX MNXR102718.
- H2O + 1-Phosphatidyl-1D-Myo-Inositol 4-Phosphate -> Diglyceride + H+ + (1R,2R,3R,4R,5R,6S)-2,3,5,6-Tetrahydroxy-4-(Phosphonatooxy)Cyclohexyl Phosphate in the cytoplasm. Phosphatidylinositol 4-phosphate phospholipase C, encoded by (100751979) or (100754217) or (100769053) or (100759620) or (100754031) or (100760460) or (100772560) or (100760134) or (100751509) or (100763459) or (100770957) or (100769697) or (100752475) or (100760731) or (100751872). MetaNetX MNXR102790.
- ATP + 1-Phosphatidyl-1D-Myo-Inositol 4-Phosphate -> ADP + H+ + 1-Phosphatidyl-1D-Myo-Inositol 3,4-Bisphosphate in the cytoplasm. Phosphatidylinositol 4-phosphate 3-kinase, encoded by (100689252 and 100750761) or (100771181 and 100689251) or (100771181 and 100769225) or (100767102) or (100756350) or (100769225 and 100774067) or (100769225 and 100750761) or (100689252 and 100774067) or (100689251 and 100750761) or (100754324) or (100771181 and 100689252) or (100765862 and 100751224) or (100769225 and 100750761) or (100689251 and 100774067) or (100689251 and 100750761) or (100689252 and 100750761). MetaNetX MNXR102746.
- H2O + 1-Phosphatidyl-1D-Myo-Inositol 3,4-Bisphosphate -> 1-Phosphatidyl-1D-Myo-Inositol 3-Phosphate + Orthophosphate in the cytoplasm. 1-Phosphatidyl-1D-Myo-Inositol-3, 4-Bisphosphate 4-Phosphohydrolase, encoded by (100767245) or (100771589).
- ATP + 1-Phosphatidyl-1D-Myo-Inositol 3-Phosphate -> ADP + H+ + 1-Phosphatidyl-1D-Myo-Inositol 3,4-Bisphosphate in the cytoplasm. Phosphatidylinositol 3-phosphate 4-kinase, encoded by (100766663) or (100756055) or (100753298) or (100772168) or (100750926) or (100770133). MetaNetX MNXR102706.
- H2O + 1-Phosphatidyl-1D-Myo-Inositol 3,4-Bisphosphate -> 1-Phosphatidyl-1D-Myo-Inositol 4-Phosphate + Orthophosphate in the cytoplasm. Phosphatidylinositol-3, 4, 5-Trisphosphate 3-Phosphatase, encoded by (100753123) or (100764294).
- ATP + 1-Phosphatidyl-1D-Myo-Inositol 3-Phosphate -> ADP + H+ + 1-Phosphatidyl-1D-Myo-Inositol 3,5-Bisphosphate in the cytoplasm. Phosphatidylinositol 3-phosphate 5-kinase, encoded by (100753298) or (100772168) or (100750926). MetaNetX MNXR102709.
- H2O + 1-Phosphatidyl-1D-Myo-Inositol 3,5-Bisphosphate -> 1-Phosphatidyl-1D-Myo-Inositol 3-Phosphate + Orthophosphate in the cytoplasm. HMR 6545, encoded by (100751422) or (100761523) or (100770104) or (100762316) or (100766683) or (100752687) or (100775059) or (100772123) or (100758814) or (100757075) or (100766871) or (100752292) or (100774028) or (100770939) or (100758995) or (100751688) or (100760822) or (100754286) or (100772102) or (100761595) or (100758638) or (100767091) or (103162885) or (100763030) or (100758361).
- ATP + 1-Phosphatidyl-1D-Myo-Inositol 3,5-Bisphosphate -> ADP + H+ + 1-Phosphatidyl-1D-Myo-Inositol 3,4,5-Trisphosphate in the cytoplasm. 1-Phosphatidylinositol-4-Phosphate 5-Kinase, encoded by (100750926) or (100753298) or (100756852) or (100772168).
- H2O + Phosphatidylinositol 4,5-Bisphosphate -> Diglyceride + H+ + 1D-Myo-Inositol 1,4,5-Trisphosphate in the cytoplasm. Phosphatidylinositol 4,5-bisphosphate phospholipase C, encoded by (100751979) or (100752475) or (100769053) or (100759620) or (100754031) or (100751872) or (100760731) or (100769697) or (100754217) or (100751509) or (100770957) or (100760134) or (100772560) or (100763459) or (100760460). MetaNetX MNXR102727.
- H2O + 1-Phosphatidyl-1D-Myo-Inositol 5-Phosphate -> 1-Phosphatidyl-1D-Myo-Inositol + Orthophosphate in the cytoplasm. Phosphatidylinositol-3, 4, 5-Trisphosphate 3-Phosphatase, encoded by (100753123) or (100764294).
- ATP + 1-Phosphatidyl-1D-Myo-Inositol -> ADP + H+ + 1-Phosphatidyl-1D-Myo-Inositol 5-Phosphate in the cytoplasm. Phosphatidylinositol 5-kinase, encoded by (100753298) or (100772168) or (100750926). MetaNetX MNXR102844.
- ATP + 1-Phosphatidyl-1D-Myo-Inositol 5-Phosphate -> ADP + H+ + 1-Phosphatidyl-1D-Myo-Inositol 3,5-Bisphosphate in the cytoplasm. Phosphatidylinositol-5-phosphate 3-kinase, encoded by (100689252 and 100750761) or (100765862 and 100751224) or (100689251 and 100750761) or (100769225 and 100750761) or (100767102) or (100756350) or (100771181 and 100769225) or (100769225 and 100750761) or (100771181 and 100689252) or (100689251 and 100750761) or (100754324) or (100689251 and 100774067) or (100689252 and 100750761) or (100689252 and 100774067) or (100771181 and 100689251) or (100765741) or (100769225 and 100774067). MetaNetX MNXR102816.
- H2O + 1-Phosphatidyl-1D-Myo-Inositol -> Diglyceride + H+ + 1D-Myo-Inositol 1-Phosphate in the cytoplasm. Phosphatidylinositol phospholipase C, encoded by (100751979) or (100752475) or (100760460) or (100759620) or (100754031) or (100751872) or (100769053) or (100769697) or (100754217) or (100763459) or (100770957) or (100760134) or (100772560) or (100760731) or (100751509). MetaNetX MNXR102851.
- ATP + 1-Phosphatidyl-1D-Myo-Inositol -> ADP + H+ + 1-Phosphatidyl-1D-Myo-Inositol 3-Phosphate in the cytoplasm. Phosphatidylinositol 3-kinase, encoded by (100689252 and 100750761) or (100765862 and 100751224) or (100689251 and 100750761) or (100769225 and 100750761) or (100767102) or (100756350) or (100771181 and 100769225) or (100769225 and 100750761) or (100771181 and 100689252) or (100754324) or (100689251 and 100774067) or (100689252 and 100750761) or (100689252 and 100774067) or (100771181 and 100689251) or (100765741) or (100769225 and 100774067) or (100689251 and 100750761). MetaNetX MNXR102823.
- H2O + 1-Phosphatidyl-1D-Myo-Inositol 5-Phosphate -> 1-Phosphatidyl-1D-Myo-Inositol + Orthophosphate in the Golgi. Phosphatidylinositol-3, 4, 5-Trisphosphate 3-Phosphatase, encoded by (100753123) or (100764294).
- ATP + 1-Phosphatidyl-1D-Myo-Inositol -> ADP + H+ + 1-Phosphatidyl-1D-Myo-Inositol 5-Phosphate in the Golgi. 1-Phosphatidylinositol-4-Phosphate 5-Kinase, encoded by (100750926) or (100753298) or (100756852) or (100772168).